1950488.0 (lanl/friendlyNets), a genome-scale metabolic model of Bacteroidales bacterium UBA3543: subsystems with one or two reactions
The model file names no subsystems; reactions are grouped by the subsystem or pathway that their identifiers have in BiGG, VMH, KEGG or MetaCyc, so a group may be only a fragment of its pathway.

Biosynthesis of siderophore group nonribosomal peptides
1. Isochorismate pyruvate-hydrolase, EC 3.3.2.1
   H2O + Isochorismate -> Pyruvate + 2,3-Dihydroxy-2,3-dihydrobenzoate  (cytosol)
   Genes: MDA3822541.1 or MDA3821622.1

glycerol-3-phosphate to cytochrome bo oxidase electron transfer
1. sn-glycerol 3-phosphate:ubiquinone-8 oxidoreductase, EC 1.1.5.3, 1.1.99.5
   Glycerol-3-phosphate + Ubiquinone-8 -> Glycerone-phosphate + Ubiquinol-8  (cytosol)
   Genes: MDA3821219.1
2. anaerobic glycerol-3-phosphate dehydrogenase, EC 1.1.5.3, 1.1.99.5
   Glycerol-3-phosphate + 2-Demethylmenaquinone 8 -> Glycerone-phosphate + 2-Demethylmenaquinol 8  (cytosol)
   Genes: MDA3821219.1

superpathway of (Kdo)2-lipid A biosynthesis
1. D-arabinose-5-phosphate aldose-ketose-isomerase, EC 5.3.1.13
   D-Arabinose5-phosphate <-> D-Ribulose5-phosphate  (cytosol)
   Genes: MDA3822542.1 or MDA3822059.1 or MDA3822387.1

D-arabinose degradation II
1. D-arabinose aldose-ketose-isomerase, EC 5.3.1.3
   D-Arabinose <-> D-Ribulose  (cytosol)
   Genes: MDA3822173.1

Taurine and hypotaurine metabolism
1. ATP:acetate phosphotransferase, EC 2.7.2.1, 2.7.2.15
   ATP + Acetate <-> Acetylphosphate + ADP  (cytosol)
   Genes: MDA3821058.1
2. acetyl-CoA:phosphate acetyltransferase, EC 2.3.1.8
   Phosphate + Acetyl-CoA <-> CoA + Acetylphosphate  (cytosol)
   Genes: MDA3822096.1 or MDA3821059.1

2-deoxy-D-glucose 6-phosphate degradation
1. 2-deoxy-D-gluconate 3-dehydrogenase, EC 1.1.1.125
   2-Deoxy-D-gluconate + NAD <-> 3-Dehydro-2-deoxy-D-gluconate + NADH + H+  (cytosol)
   Genes: MDA3824285.1
2. 2-Deoxy-D-glucose 6-phosphate phosphohydrolase, EC 3.1.3.68
   2-Deoxy-D-glucose 6-phosphate + H2O -> 2-Deoxy-D-glucose + Phosphate + H+  (cytosol)
   Genes: MDA3823917.1

Cyanoamino acid metabolism
1. (5-Glutamyl)-peptide:amino-acid 5-glutamyltransferase, EC 2.3.2.2
   L-3-Cyanoalanine + L-Glutamate <-> gamma-Glutamyl-beta-cyanoalanine + H2O  (cytosol)
   Genes: MDA3821278.1

Sulfur metabolism
1. AMP,sulfite:acceptor oxidoreductase (adenosine-5'-phosphosulfate-forming), EC 1.8.99.2
   APS + FADH2 -> FAD + AMP + 2 H+ + Sulfite  (cytosol)
   Genes: MDA3822062.1
2. adenosine 3',5'-bisphosphate,sulfite:oxidized-thioredoxin oxidoreductase (3'-phosphoadenosine-5'-phosphosulfate -forming), EC 1.8.4.8
   3-phosphoadenylylsulfate + trdrd -> Adenosine 3-5-bisphosphate + H+ + Sulfite + trdox  (cytosol)
   Genes: MDA3822921.1

L-lysine biosynthesis I
1. L-Aspartate-4-semialdehyde hydro-lyase (adding pyruvate and cyclizing), EC 4.2.1.52
   L-Aspartate4-semialdehyde + Pyruvate -> Dihydrodipicolinate + 2 H2O + H+  (cytosol)
   Genes: MDA3823982.1

glycerol degradation I
1. glycerol transport in/out via diffusion reversible
   Glycerol [cytosol] <-> Glycerol [extracellular space]
   Genes: MDA3821916.1

L-idonate degradation
1. D-Gluconate:NADP+ 5-oxidoreductase, EC 1.1.1.69
   GLCN + NADP <-> 5-Dehydrogluconate + NADPH + H+  (cytosol)
   Genes: MDA3823771.1

superoxide radicals degradation
1. Superoxide:superoxide oxidoreductase, EC 1.15.1.1
   O2 + H2O2 -> 2 O2- + 2 H+  (cytosol)
   Genes: MDA3823920.1

choline-O-sulfate degradation
1. Choline sulfate sulfohydrolase, EC 3.1.6.6
   Choline sulfate + H2O -> Choline + Sulfate + H+  (cytosol)
   Genes: MDA3823886.1 or MDA3821777.1 or MDA3824120.1

Lipid A-core biosynthesis (E. coli K-12)
1. heptosyltransferase I (LPS core synthesis), EC 2.4.-.-
   kdo2-lipid a + 3 H+ + ADP-L-glycero-D-manno-heptose -> ADP + heptosyl-kdo2-lipidA  (cytosol)
2. heptosyltransferase II (LPS core synthesis), EC 2.-.-.-
   ADP-L-glycero-D-manno-heptose + heptosyl-kdo2-lipidA <-> heptosyl-heptosyl-kdo2-lipidA + ADP  (cytosol)
   Genes: MDA3822397.1

ATP biosynthesis
1. F(1)-ATPase, EC 3.6.3.14, 7.1.2.2
   ADP [cytosol] + Phosphate [cytosol] + 4 H+ [extracellular space] <-> H2O [cytosol] + ATP [cytosol] + 3 H+ [cytosol]
   Genes: MDA3821775.1 or MDA3821774.1 or MDA3821773.1 or (MDA3821502.1 and (MDA3821872.1 or MDA3822400.1 or MDA3824092.1) and (MDA3821871.1 or MDA3824093.1 or MDA3821500.1) and (MDA3821873.1 or MDA3822399.1) and MDA3821501.1)
2. coupling factors (F0, F1 and CF1), EC 3.6.3.14, 7.1.2.2
   ADP [cytosol] + Phosphate [cytosol] + 4 H+ [extracellular space] -> H2O [cytosol] + ATP [cytosol] + 3 H+ [cytosol]

Tyrosine metabolism
1. 4-fumarylacetoacetate fumarylhydrolase, EC 3.7.1.2
   H+ + Fumarate + Acetoacetate <-> Fumarylacetoacetate + H2O  (cytosol)
   Genes: MDA3821479.1

D-Alanine metabolism
1. alanine racemase, EC 5.1.1.1
   L-Alanine <-> D-Alanine  (cytosol)
   Genes: MDA3822916.1 or MDA3823062.1 or MDA3821612.1
2. D-AlanineD-Alanine ligase (ADP-forming), EC 6.3.2.4
   ATP + 2 D-Alanine -> ADP + Phosphate + H+ + Ala-Ala  (cytosol)
   Genes: MDA3823264.1

superpathway of methylglyoxal degradation
1. D-lactate dehydrogenase, EC 1.1.-.-, 1.1.2.4, 1.1.5.-
   D-Lactate + Ubiquinone-8 -> Pyruvate + Ubiquinol-8  (cytosol)
   Genes: MDA3821130.1

aerobic respiration I (cytochrome c)
1. dihydronicotinamide adenine dinucleotide-coenzyme Q reductase, EC 1.6.5.2, 1.6.5.3, 1.6.5.9
   NADH + H+ + Ubiquinone-8 -> NAD + Ubiquinol-8  (cytosol)
   Genes: MDA3823234.1
2. fumarate reductase complex (i.e. FRD, involved in anaerobic respiration, repressed in aerobic respiration), EC 1.3.5.1, 1.3.99.1
   Succinate + Ubiquinone-8 <-> Fumarate + Ubiquinol-8  (cytosol)
   Genes: MDA3822666.1 or MDA3822667.1 or MDA3822668.1

fructoselysine and psicoselysine degradation
1. fructoselysine 3-epimerase, EC 5.1.3.41
   psicoselysine <-> fructoselysine  (cytosol)
   Genes: MDA3823071.1

Synthesis and degradation of ketone bodies
1. succinyl-CoA:acetoacetate CoA-transferase, EC 2.8.3.5
   Succinyl-CoA + Acetoacetate <-> Succinate + Acetoacetyl-CoA  (cytosol)
   Genes: MDA3821766.1 and MDA3821767.1
2. (S)-3-hydroxy-3-methylglutaryl-CoA acetoacetate-lyase (acetyl-CoA-forming), EC 4.1.3.4
   Acetyl-CoA + Acetoacetate -> HMG-CoA  (cytosol)

Selenocompound metabolism
1. ATP:selenide, water phosphotransferase, EC 2.7.9.3
   Selenide + H2O + ATP -> Selenophosphate + Phosphate + AMP + 2 H+  (cytosol)
   Genes: MDA3824139.1

pyruvate to cytochrome bo oxidase electron transfer
1. pyruvic (cytochrome b1) dehydrogenase, EC 1.2.2.2, 1.2.5.1
   H2O + Pyruvate + Ubiquinone-8 -> CO2 + Acetate + Ubiquinol-8  (cytosol)
   Genes: MDA3823910.1

long-chain fatty acid activation
1. acyl-coenzyme A ligase, EC 6.2.1.3
   ATP + CoA + ocdca -> PPi + AMP + H+ + strcoa  (cytosol)
   Genes: MDA3822228.1 or MDA3822925.1 or MDA3821412.1
2. acyl-coenzyme A ligase, EC 6.2.1.3
   ATP + CoA + Myristic acid -> PPi + AMP + H+ + Myristoyl-CoA  (cytosol)
   Genes: MDA3822228.1 or MDA3822925.1 or MDA3821412.1

Caprolactam degradation
1. epsilon-Caprolactone lactonohydrolase, EC 3.1.1.-, 3.1.1.17
   2-Oxepanone + H2O <-> 6-Hydroxyhexanoate + H+  (cytosol)
   Genes: MDA3822321.1

trehalose biosynthesis I
1. UDPglucose:D-glucose-6-phosphate 1-alpha-D-glucosyltransferase, EC 2.4.1.15
   UDP-glucose + D-glucose-6-phosphate <-> UDP + Trehalose 6-phosphate  (cytosol)
   Genes: MDA3824172.1

D-Glutamine and D-glutamate metabolism
1. UDP-N-acetylmuramoyl-L-alanine:D-glutamate ligase(ADP-forming), EC 6.3.2.9
   D-Glutamate + UDP-N-acetylmuramoyl-L-alanine + ATP -> ADP + Phosphate + H+ + UDP-N-acetylmuramoyl-L-alanyl-D-glutamate  (cytosol)
   Genes: MDA3823563.1

beta-Alanine metabolism
1. 3-aminopropanal:NAD+ oxidoreductase, EC 1.2.1.-, 1.2.1.19, 1.2.1.3
   beta-Alanine + NADH + 2 H+ <-> 3-Aminopropanal + H2O + NAD  (cytosol)
   Genes: MDA3824290.1

Aminobenzoate degradation
1. 4-Nitrophenyl phosphate phosphohydrolase, EC 3.1.3.1, 3.1.3.2, 3.1.3.41
   4-Nitrophenyl phosphate + H2O -> PNP + Phosphate  (cytosol)
   Genes: MDA3821247.1 or MDA3823014.1

superpathway of histidine, purine, and pyrimidine biosynthesis
1. (S)-dihydroorotate:quinone oxidoreductase, EC 1.3.3.1, 1.3.5.2
   S-Dihydroorotate + Ubiquinone-8 -> Orotate + Ubiquinol-8  (cytosol)
   Genes: MDA3823057.1

muropeptide degradation
1. L-alanyl-gamma-glutamate epimerase, EC 5.1.1.-, 5.1.1.20
   L-alanine-D-glutamate <-> L-alanine-L-glutamate  (cytosol)
   Genes: MDA3824279.1

sedoheptulose bisphosphate bypass
1. ATP:Sedoheptulose 7-phosphate 1-phosphotransferase, EC 2.7.1.11
   ATP + Sedoheptulose7-phosphate -> ADP + H+ + Sedoheptulose 1,7-bisphosphate  (cytosol)
   Genes: MDA3823722.1 or MDA3821417.1 or MDA3822058.1

enterobacterial common antigen biosynthesis
1. dTDP-4-amino-4,6-dideoxy-D-galactose:2-oxoglutarate aminotransferase, EC 2.6.1.-, 2.6.1.33, 2.6.1.59
   dTDP-4-amino-4,6-dideoxy-D-galactose + 2-Oxoglutarate <-> L-Glutamate + dTDP-4-oxo-6-deoxy-D-glucose  (cytosol)
   Genes: MDA3823486.1

methanogenesis from trimethylamine
1. trimethylamine-corrinoid protein Co-methyltransferase, EC 2.1.1.250
   (CH3)3N + MttC-Proteins + H+ <-> (CH3)2NH + Methylated-MttC-Proteins  (cytosol)
   Genes: MDA3823141.1

thiamine diphosphate biosynthesis I (E. coli)
1. thiamin phosphate synthase, EC 2.5.1.3
   (2R,5Z)-4-methyl-5-[2-(phosphonatooxy)ethylidene]-2,5-dihydro-1,3-thiazole-2-carboxylate + 2 H+ + 4-Amino-2-methyl-5-diphosphomethylpyrimidine -> CO2 + PPi + Thiamine phosphate  (cytosol)
   Genes: MDA3823989.1 or MDA3823991.1

thiazole biosynthesis II (aerobic bacteria)
1. thiazole synthase, EC 2.8.1.10
   C-terminal Gly-Gly residue + 2 H2O + H+ + (2R,5Z)-4-methyl-5-[2-(phosphonatooxy)ethylidene]-2,5-dihydro-1,3-thiazole-2-carboxylate -> 1-deoxy-D-xylulose5-phosphate + Iminoglycine + C-terminal Gly-NH-CH(2)-C(O)SH residue  (cytosol)
   Genes: MDA3823988.1

pyruvate fermentation to acetate and lactate I
1. pyruvate:NAD+ 2-oxidoreductase (CoA-acetylating), EC 1.2.1.-, 1.2.1.M10, 1.2.4.1
   NAD + CoA + Pyruvate -> NADH + CO2 + Acetyl-CoA  (cytosol)
   Genes: MDA3822126.1

methylerythritol phosphate pathway I
1. rxn43581_c0, EC 1.17.7.3
   Oxidized-flavodoxins + H2O + 1-Hydroxy-2-methyl-2-butenyl 4-diphosphate <-> Reduced-flavodoxins + 2 H+ + 2-C-methyl-D-erythritol2-4-cyclodiphosphate  (cytosol)
   Genes: MDA3822895.1

UDP-N-acetyl-beta-L-fucosamine biosynthesis
1. UDP-2-acetamido-2,6-dideoxy-beta-L-talose 2-epimerase, EC 5.1.3.28
   UDP-2-acetamido-2,6-dideoxy-beta-L-talose <-> UDP-2-acetamido-2,6-dideoxy-L-galactose(2-)  (cytosol)
   Genes: MDA3824088.1

lipoate biosynthesis and incorporation III (Bacillus)
1. octanoyl:GcvH transferase, EC 2.3.1.181
   Gcv-H + Octanoyl-ACP <-> N(6)-octanoyl-L-lysine residue + H+ + ACP  (cytosol)
   Genes: MDA3823060.1

glycogen degradation I
1. maltodextrin phosphorylase, EC 2.4.1.1
   Phosphate + Maltotetraose -> Glucose-1-phosphate + Amylotriose  (cytosol)
   Genes: MDA3824313.1 or MDA3822625.1 or MDA3823230.1

Nitrogen metabolism
1. carbamate hydro-lyase, EC 3.5.1.110, 4.2.1.104
   Carbamate + 2 H+ -> CO2 + NH3  (cytosol)

Tryptophan metabolism
1. rxn02989
   2-Amino-3-carboxymuconate semialdehyde -> H2O + Quinolinate  (cytosol)

L-lysine degradation VII
1. RXN-8243
   H2O2 + 2-Oxo-6-aminocaproate -> 5-Aminopentanoate + H2O + CO2  (cytosol)

rubber biosynthesis
1. Farnesyl diphosphate:Isopentenyl diphosphate farnesyl cistransferase, EC 2.5.1.-
   Isopentenyldiphosphate + Farnesyldiphosphate -> trans,trans,cis-Geranylgeranyl diphosphate + PPi + H+  (cytosol)

Biotin metabolism
1. S-Adenosyl-L-methionine:8-amino-7-oxononanoate aminotransferase, EC 2.6.1.62
   8-Amino-7-oxononanoate + S-Adenosyl-L-methionine -> 7-8-Diaminononanoate + S-Adenosyl-4-methylthio-2-oxobutanoate  (cytosol)

pyridoxal 5'-phosphate biosynthesis II
1. pyridoxal 5'-phosphate synthase (glutamine hydrolyzing), EC 4.3.3.6
   L-Glutamine + ribose-5-phosphate + Glyceraldehyde3-phosphate -> 3 H2O + Phosphate + Pyridoxal phosphate + L-Glutamate + H+  (cytosol)

UDP-N-acetylmuramoyl-pentapeptide biosynthesis III (meso-diaminopimelate containing)
1. rxn47267_c0, EC 6.3.2.aa
   ATP + L-Glutamate + UDP-N-acetylmuramoyl-L-alanine -> UDP-N-acetyl-alpha-D-muramoyl-L-alanyl-L-glutamate + ADP + Phosphate + H+  (cytosol)
2. rxn41387_c0, EC 5.1.1.e
   H2O + ATP + UDP-N-acetyl-alpha-D-muramoyl-L-alanyl-L-glutamate -> PPi + AMP + 2 H+ + UDP-N-acetylmuramoyl-L-alanyl-D-glutamate  (cytosol)

L-histidine degradation II
1. N-formimidoyl-L-glutamate iminohydrolase, EC 3.5.3.13
   H2O + N-Formimino-L-glutamate -> N-formyl-L-glutamate + NH3  (cytosol)
2. beta-citryl-L-glutamate hydrolase, EC 3.5.1.68
   H2O + N-formyl-L-glutamate -> L-Glutamate + Formate  (cytosol)

L-histidine degradation V
1. rxn45106_c0, EC 2.6.1.58
   Pyruvate + L-Histidine -> L-Alanine  (cytosol)

mixed acid fermentation
1. phosphate:oxaloacetate carboxy-lyase (phosphorylating), EC 4.1.1.31
   Phosphate + Oxaloacetate -> Phosphoenolpyruvate + H2CO3  (cytosol)